One subsystem of 818.1357 (emmamglass/ProbioticsAndWomensHealth), a genome-scale metabolic model of Bacteroides thetaiotaomicron: 38 reactions.
The model file names no subsystems; reactions are grouped by the subsystem or pathway that their identifiers have in BiGG, VMH, KEGG or MetaCyc, so a group may be only a fragment of its pathway.

1. Light_rxn_1
   2 NADPH [cytosol] + O2 [cytosol] + 14 H+ [cytosol] → 2 H2O [extracellular] + 12 H+ [extracellular] + 2 NADP [cytosol]

2. Nicotinamide Transport
   Nicotinamide [extracellular] ⇌ Nicotinamide [cytosol]

3. Light_rxn_2
   3 Phosphate [extracellular] + 3 ADP [cytosol] + 14 H+ [extracellular] ⇌ 3 H2O [cytosol] + 3 ATP [cytosol] + 11 H+ [cytosol]

4. Cotransport of L-methionine and H+
   2 L-Methionine [extracellular] + 2 H+ [extracellular] ⇌ 2 L-Methionine [cytosol] + 2 H+ [cytosol]

5. Pyridoxine active transporter
   Pyridoxol [extracellular] + H2O [cytosol] + ATP [cytosol] → ADP [cytosol] + Phosphate [cytosol] + H+ [cytosol] + Pyridoxol [cytosol]

6. Cotransport of L-leucine and H+
   2 H+ [extracellular] + 2 L-Leucine [extracellular] ⇌ 2 H+ [cytosol] + 2 L-Leucine [cytosol]

7. Cotransport of L-histidine and H+
   2 L-Histidine [extracellular] + 2 H+ [extracellular] ⇌ 2 H+ [cytosol] + 2 L-Histidine [cytosol]

8. L-tyrosine transport via diffusion (extracellular to periplasm)
   L-Tyrosine [extracellular] ⇌ L-Tyrosine [cytosol]

9. manganese transport in via permease (no H+)
   Mn2+ [extracellular] ⇌ Mn2+ [cytosol]

10. cobalt (Co+2) transport via diffusion (extracellular to periplasm)
   Co2+ [extracellular] ⇌ Co2+ [cytosol]

11. Allantoate Permease
   Allantoate [extracellular] ⇌ Allantoate [cytosol]

12. Folate Transport (Plastidial Membrane)
   Folate [extracellular] ⇌ Folate [cytosol]

13. potassium transport via diffusion (extracellular to periplasm), EC 1.A.1.-.-
   K+ [extracellular] ⇌ K+ [cytosol]

14. Thiamine transport via diffusion (extracellular to periplasm)
   Thiamin [extracellular] ⇌ Thiamin [cytosol]

15. deoxyuridine transport via diffusion (extracellular to periplasm)
   Deoxyuridine [extracellular] ⇌ Deoxyuridine [cytosol]

16. calcium (Ca+2) transport via diffusion (extracellular to periplasm)
   Ca2+ [extracellular] ⇌ Ca2+ [cytosol]

17. Cotransport of L-phenylalanine and H+
   2 L-Phenylalanine [extracellular] + 2 H+ [extracellular] ⇌ 2 L-Phenylalanine [cytosol] + 2 H+ [cytosol]

18. L-proline transport via diffusion (extracellular to periplasm)
   L-Proline [extracellular] ⇌ L-Proline [cytosol]

19. tryptophan uptake
   L-Tryptophan [extracellular] ⇌ L-Tryptophan [cytosol]

20. Riboflavin reversible mitochondrial transport
   Riboflavin [extracellular] ⇌ Riboflavin [cytosol]

21. magnesium transport in/out via permease (no H+), EC 1.A.35.-.-
   Mg [extracellular] ⇌ Mg [cytosol]

22. Chloride/Proton Antiport
   2 Cl- [extracellular] + H+ [extracellular] ⇌ H+ [cytosol] + 2 Cl- [cytosol]

23. inosine transport via diffusion (extracellular to periplasm)
   Inosine [extracellular] ⇌ Inosine [cytosol]

24. TRANS-RXN0-240.cp
   BIOT [extracellular] ⇌ BIOT [cytosol]

25. sodium independent glutamine/arginine exchange
   L-Arginine [extracellular] + L-Glutamine [extracellular] ⇌ L-Arginine [cytosol] + L-Glutamine [cytosol]

26. NADH dehydrogenase (ubiquinone-8 & 3.5 protons)
   10 Ubiquinone-8 [extracellular] + 10 NADH [cytosol] + 45 H+ [extracellular] ⇌ 10 Ubiquinol-8 [cytosol] + 10 NAD [cytosol] + 35 H+ [cytosol]

27. Nonpolar-Amino-Acid-Transporting Atpase, EC 3.6.3.22
   L-Isoleucine [extracellular] + H2O [extracellular] + ATP [cytosol] → ADP [cytosol] + Phosphate [cytosol] + H+ [cytosol] + L-Isoleucine [cytosol]

28. Cotransport of L-cysteine and H+
   2 H+ [extracellular] + 2 L-Cysteine [extracellular] ⇌ 2 H+ [cytosol] + 2 L-Cysteine [cytosol]

29. Cotransport of L-alanine and H+
   2 L-Alanine [extracellular] + 2 H+ [extracellular] ⇌ 2 L-Alanine [cytosol] + 2 H+ [cytosol]

30. Atp Phosphohydrolase (Polar-Amino-Acid-Importing), EC 3.6.3.21
   L-Lysine [extracellular] + H2O [extracellular] + ATP [cytosol] → ADP [cytosol] + Phosphate [cytosol] + L-Lysine [cytosol] + H+ [cytosol]

31. Glucose dehydrogenase (ubiquinone-8 as acceptor) (periplasm)
   H2O [extracellular] + D-Glucose [extracellular] + Ubiquinone-8 [extracellular] → H+ [cytosol] + GLCN [cytosol] + Ubiquinol-8 [cytosol]

32. Atp Phosphohydrolase (Polar-Amino-Acid-Importing), EC 3.6.3.21
   L-Threonine [extracellular] + H2O [extracellular] + ATP [cytosol] → ADP [cytosol] + Phosphate [cytosol] + H+ [cytosol] + L-Threonine [cytosol]

33. Cotransport of L-serine and H+
   2 L-Serine [extracellular] + 2 H+ [extracellular] ⇌ 2 L-Serine [cytosol] + 2 H+ [cytosol]

34. Atp Phosphohydrolase (Polar-Amino-Acid-Importing), EC 3.6.3.21, 3.A.1.3.-
   L-Arginine [extracellular] + H2O [extracellular] + ATP [cytosol] → ADP [cytosol] + Phosphate [cytosol] + L-Arginine [cytosol] + H+ [cytosol]

35. Cotransport of L-glycine and H+
   2 Glycine [extracellular] + 2 H+ [extracellular] ⇌ 2 Glycine [cytosol] + 2 H+ [cytosol]

36. aspartate-glutamate peroxisomal shuttle
   L-Glutamate [extracellular] + L-Aspartate [extracellular] ⇌ L-Glutamate [cytosol] + L-Aspartate [cytosol]

37. L-asparagine transport via ABC system (periplasm), EC 3.6.3.21
   H2O [extracellular] + ATP [cytosol] + L-Asparagine [extracellular] → ADP [cytosol] + Phosphate [cytosol] + H+ [cytosol] + L-Asparagine [cytosol]

38. Trans-Rxnbwi-115362.Ce.Maizeexp.Val_Val
   L-Valine [extracellular] ⇌ L-Valine [cytosol]

Subsystem: Transport